Galactose metabolism in an organism or community that the file does not name
Subsystem of Bacillota (hariszaf/metabolic_toy_model), a genome-scale metabolic model of an organism or community that the file does not name. It holds 11 reactions and 8 genes.
The model file names no subsystems; reactions are grouped by the subsystem or pathway that their identifiers have in BiGG, VMH, KEGG or MetaCyc, so a group may be only a fragment of its pathway.

- ATP + D-Tagatose 6-phosphate => ADP + H+ + D-Tagatose 1,6-biphosphate in the cytosol. ATP:D-tagatose-6-phosphate 1-phosphotransferase (EC 2.7.1.11, 2.7.1.144, 2.7.1.56), encoded by ENSB:jjbYjv2MzqK0RAU.
- UDP-glucose <=> UDP-galactose in the cytosol. UDPglucose 4-epimerase (EC 5.1.3.2), encoded by ENSB:tTbJ539Mh8CmIdz or ENSB:UrGqaMPnZgULHce.
- UDP-glucose + D-Galactose 1-phosphate <=> UDP-galactose + Glucose-1-phosphate in the cytosol. UDPglucose:alpha-D-galactose-1-phosphate uridylyltransferase (EC 2.7.7.12), encoded by ENSB:cAmRa6mcuE02oy-.
- H2O + N-Acetyl-D-galactosamine 6-phosphate <=> Acetate + D-Galactosamine 6-phosphate in the cytosol. N-Acetyl-D-galactosamine 6-phosphate amidohydrolase (EC 3.5.1.25), encoded by ENSB:KEuW1Y-FCoVy8ae.
- H2O + Stachyose => Galactose + Melitose in the cytosol. a-galactosidase (stachyose) (EC 3.2.1.22), encoded by ENSB:smN8MZABAcCug2v.
- H2O + Melibiose <=> D-Glucose + Galactose in the cytosol. melibiose galactohydrolase (EC 3.2.1.22), encoded by ENSB:smN8MZABAcCug2v.
- ATP + Galactose => ADP + H+ + D-Galactose 1-phosphate in the cytosol. ATP:D-galactose 1-phosphotransferase (EC 2.7.1.6), encoded by ENSB:yNSYKwK6DyUsurM.
- UTP + D-Galactose 1-phosphate => PPi + UDP-galactose in the cytosol. UTP:alpha-D-galactose-1-phosphate uridylyltransferase (EC 2.7.7.10), encoded by ENSB:cAmRa6mcuE02oy-.
- H2O + Melitose => Sucrose + Galactose in the cytosol. Raffinose galactohydrolase (EC 3.2.1.22), encoded by ENSB:smN8MZABAcCug2v.
- H2O + Sucrose => D-Glucose + D-Fructose in the cytosol. sucrose glucohydrolase (EC 3.2.1.10, 3.2.1.20, 3.2.1.48), encoded by ENSB:tSW-IoKyrFyf7h3.
- H2O + Manninotriose => Galactose + Melibiose in the cytosol. rxn03838 (EC 3.2.1.22), encoded by ENSB:smN8MZABAcCug2v.